Tetracycline biosynthesis in Brucella melitensis (strain M28)
Subsystem of Path2Models BMID000000142586, a genome-scale metabolic model of Brucella melitensis (strain M28). It holds 1 reaction and 4 genes.
The model assigns no subsystems; reactions are grouped by the KEGG pathway of their KEGG reaction, so a group may be only a fragment of its pathway. Arrows are two-way because the pipeline did not curate directions.

1. Acetyl-CoA:carbon-dioxide ligase (ADP-forming) (MNXR358_i), EC 6.4.1.2
   H(+) + malonyl-CoA(5-) + ADP + phosphate <=> acetyl-CoA(4-) + ATP + bicarbonate  (intracellular)
   Genes: BM28_A0916 or BM28_A0918 or BM28_A2017 or BM28_A2092
   KEGG R00742